One subsystem of AGORA2 Clostridium sp SY8519, a genome-scale metabolic model of Clostridium sp SY8519, version 2.01: 4 reactions and 5 genes.

1. D-Fructose 1-Phosphate D-Glyceraldehyde-3-Phosphate-Lyase, EC 4.1.2.13
   D-Fructose 1-phosphate <-> Dihydroxyacetone phosphate + D-Glyceraldehyde  (cytosol)
   Genes: 1042156.7.peg.1687 or 1042156.7.peg.1638
   Rhea 30854; KEGG R02568; MetaNetX MNXR99460

2. L-fuculose 1-phosphate aldolase, EC 4.1.2.17
   L-Fuculose 1-phosphate <-> Dihydroxyacetone phosphate + (S)-lactaldehyde  (cytosol)
   Genes: 1042156.7.peg.1838
   MetaNetX MNXR82812

3. Hexokinase (D-Fructose:ATP), EC 2.7.1.1, 2.7.1.4
   ATP + D-Fructose -> ADP + D-Fructose 6-phosphate + H+  (cytosol)
   Genes: 1042156.7.peg.1429
   KEGG R00867; MetaNetX MNXR100614

4. Phosphomannomutase, EC 5.4.2.8
   D-Mannose 1-phosphate <-> D-Mannose 6-phosphate  (cytosol)
   Genes: 1042156.7.peg.1927
   Rhea 11143; KEGG R01818; MetaNetX MNXR101729

Genes: 1042156.7.peg.1687, 1042156.7.peg.1638, 1042156.7.peg.1838, 1042156.7.peg.1429, 1042156.7.peg.1927

Subsystem: Fructose and mannose metabolism